AGORA2 Escherichia coli EC4203: Folate metabolism
Organism: Escherichia coli EC4203
29 reactions and 32 genes.

- chorismate + L-glutamine -> 4-amino-4-deoxychorismate + L-glutamate in the cytosol. 4-amino-4-deoxychorismate synthase (EC 2.6.1.85), encoded by 1005523.3.2242_22.peg or 1005523.3.4039_21.peg.
- 4-amino-4-deoxychorismate -> 4-Aminobenzoate + H+ + Pyruvate in the cytosol. 4-aminobenzoate synthase (EC 4.1.3.38), encoded by 1005523.3.1354.peg.
- 2-Amino-4-hydroxy-6-hydroxymethyl-7,8-dihydropteridine + 4-Aminobenzoate -> Dihydropteroate + H2O in the cytosol. dihydropteroate synthase (EC 2.5.1.15), encoded by (ECEC4203_RS06725 or WP_000764731.1) or WP_000445231.1.
- ATP + Dihydropteroate + L-glutamate -> ADP + 7,8-Dihydrofolate + H+ + phosphate in the cytosol. dihydrofolate synthase (EC 6.3.2.12), encoded by 1005523.3.2934_11_19.peg.
- 7,8-Dihydrofolate + NADP+ <-> Folate + NADPH in the cytosol. dihydrofolate reductase (EC 1.5.1.3), encoded by ECEC4203_RS15485 or (ECEC4203_RS25335 or WP_000624372.1).
- 7,8-Dihydrofolate + H+ + NADPH <-> NADP+ + 5,6,7,8-Tetrahydrofolate in the cytosol. Dihydrofolate Reductase (EC 1.5.1.3), encoded by 1005523.3.27_12.peg.
- 5-formyltetrahydrofolate(2-) + L-glutamate <-> H+ + N-Formyl-L-glutamate + 5,6,7,8-Tetrahydrofolate in the cytosol. 5-Formyltetrahydrofolate:L-glutamate N-formiminotransferase, encoded by WP_000004459.1 or ECEC4203_RS06255.
- ATP + L-glutamate + 5,6,7,8-Tetrahydrofolate -> ADP + H+ + phosphate + Tetrahydrofolyl-[Glu](2) in the cytosol. TetrahydrofolateL-glutamate gamma-ligase (ADP-forming) (EC 6.3.2.17), encoded by 1005523.3.2934_11_19.peg.
- 5-Formiminotetrahydrofolate + L-glutamate <-> N-Formimidoyl-L-glutamate + H+ + 5,6,7,8-Tetrahydrofolate in the cytosol. Glutamate formiminotransferase (EC 2.1.2.5) @ Glutamate formyltransferase, encoded by WP_000004459.1 or ECEC4203_RS06255.
- Glycine + NAD+ + 5,6,7,8-Tetrahydrofolate -> CO2 + 5,10-Methylenetetrahydrofolate + NADH + Ammonium in the cytosol. Glycine Cleavage System (EC 2.1.2.10), encoded by ECEC4203_RS10020 or WP_001028610.1.
- 5-Methyltetrahydrofolate + NADP+ <-> 2 H+ + 5,10-Methylenetetrahydrofolate + NADPH in the cytosol. methylenetetrahydrofolate reductase NADPH2 (EC 1.5.1.20), encoded by WP_001008791.1 or ECEC4203_RS02795.
- 5,10-Methylenetetrahydrofolate + NADP+ <-> 5,10-Methenyltetrahydrofolate + NADPH in the cytosol. Methylenetetrahydrofolate Dehydrogenase (NADP) (EC 1.5.1.5), encoded by ECEC4203_RS22805 and ECEC4203_RS22805.
- 5-formyltetrahydrofolate(2-) + H+ <-> H2O + 5,10-Methenyltetrahydrofolate in the cytosol. aminomethyltransferase, encoded by WP_001028610.1 or ECEC4203_RS10020.
- H2O + 5,10-Methenyltetrahydrofolate <-> 10-Formyltetrahydrofolate + H+ in the cytosol. Methenyltetrahydrofolate Cyclohydrolase (EC 3.5.4.9), encoded by ECEC4203_RS22805 and ECEC4203_RS22805.
- 10-Formyltetrahydrofolate + ATP + 4 L-glutamate -> 10-formyltetrahydrofolate-[Glu](5) + ADP + 3 H2O + H+ + phosphate in the cytosol. Folylpolyglutamate Synthetase (10Fthf) (EC 6.3.2.17), encoded by ECEC4203_RS11175 and ECEC4203_RS11175.
- 10-Formyltetrahydrofolate + H2O -> Formate + H+ + 5,6,7,8-Tetrahydrofolate in the cytosol. formyltetrahydrofolate deformylase (EC 3.5.1.10), encoded by WP_000555853.1 or ECEC4203_RS17885.
- N2-Formyl-N1-(5-phospho-D-ribosyl)glycinamide + 2 H+ + 5,6,7,8-Tetrahydrofolate <-> N1-(5-Phospho-D-ribosyl)glycinamide + H2O + 5,10-Methenyltetrahydrofolate in the cytosol. rxn03005, encoded by ECEC4203_RS10020 or WP_001028610.1.
- 2-Amino-4-hydroxy-6-hydroxymethyl-7,8-dihydropteridine diphosphate + 4-Aminobenzoate -> Dihydropteroate + Diphosphate in the cytosol. dihydropteroate synthase (EC 2.5.1.15), encoded by 1005523.3.3881.peg.
- 7,8-dihydroneopterin 3-triphosphate(4-) + 3 H2O -> Dihydroneopterin + 2 H+ + 3 phosphate in the cytosol. alkaline phosphatase (Dihydroneopterin) (EC 3.1.3.1), encoded by WP_001301493.1 or ECEC4203_RS23565.
- Dihydroneopterin -> 2-Amino-4-hydroxy-6-hydroxymethyl-7,8-dihydropteridine + glycolaldehyde in the cytosol. dihydroneopterin aldolase (EC 4.1.2.25), encoded by 1005523.3.3761_7.peg.
- 2-Amino-4-hydroxy-6-hydroxymethyl-7,8-dihydropteridine + ATP -> 2-Amino-4-hydroxy-6-hydroxymethyl-7,8-dihydropteridine diphosphate + AMP + H+ in the cytosol. 2-amino-4-hydroxy-6-hydroxymethyldihydropteridine diphosphokinase (EC 2.7.6.3), encoded by 1005523.3.122.peg.
- meso-2,6-Diaminoheptanedioate + H2O + NADP+ <-> H+ + L-2-Amino-6-oxopimelate + NADPH + Ammonium in the cytosol. Meso-diaminopimelate D-dehydrogenase (EC 1.4.1.16), encoded by 1005523.3.3515.peg.
- 7,8-dihydroneopterin 3-triphosphate(4-) + H2O -> Dihydroneopterin monophosphate + H+ + Diphosphate in the cytosol. Dihydroneopterin triphosphate pyrophosphatase (EC 3.6.1.-), no gene assigned.
- Dihydroneopterin monophosphate + H2O -> Dihydroneopterin + phosphate in the cytosol. Dihydroneopterin monophosphate dephosphorylase (EC 3.6.1.-), no gene assigned.
- 5-formyltetrahydrofolate(2-) + ATP -> ADP + 5,10-Methenyltetrahydrofolate + phosphate in the cytosol. 5-Formethyltetrahydrofolate Cyclo-Ligase (EC 6.3.3.2), encoded by WP_000192748.1 or ECEC4203_RS08055.
- GTP + H2O -> Formamidopyrimidine nucleoside triphosphate in the cytosol. GTP 7, 8-8, 9-Dihydrolase (EC 3.5.4.16), encoded by ECEC4203_RS11940 or (ECEC4203_RS04155 or WP_001065705.1).
- Formamidopyrimidine nucleoside triphosphate + H2O -> 2,5-Diaminopyrimidine nucleoside triphosphate + Formate + H+ in the cytosol. Formamidopyrimidine Nucleoside Triphosphate 7, 8-8, 9-Dihydrolase (EC 3.5.4.16), encoded by ECEC4203_RS11940 or (ECEC4203_RS04155 or WP_001065705.1).
- 2,5-Diaminopyrimidine nucleoside triphosphate -> 2,5-Diamino-6-(5-triphosphoryl-3,4-trihydroxy-2-oxopentyl)- amino-4-oxopyrimidine in the cytosol. GTP 7, 8-8, 9-Dihydrolase (EC 3.5.4.16), encoded by ECEC4203_RS11940 or (ECEC4203_RS04155 or WP_001065705.1).
- 7,8-dihydroneopterin 3-triphosphate(4-) + H2O -> 2,5-Diamino-6-(5-triphosphoryl-3,4-trihydroxy-2-oxopentyl)- amino-4-oxopyrimidine in the cytosol. 2-Amino-4-Hydroxy-6- (Erythro-1, 2, 3-Trihydroxypropyl) Dihydropteridine Triphosphate 7, 8-8, 9-Dihydrolase (EC 3.5.4.16), encoded by ECEC4203_RS11940 or (ECEC4203_RS04155 or WP_001065705.1).